AGORA2 Bacteroides caccae CL03T12C61: Glycerophospholipid metabolism
Organism: Bacteroides caccae CL03T12C61
139 reactions and 44 genes.

reaction | equation | compartment | EC | gene rule | PMID
1-tetradecanoyl-sn-glycerol 3-phosphate O-acyltransferase (n-C12:0) | 1-acyl-sn-glycerol 3-phosphate(2-) + Dodecanoyl-ACP (n-C12:0ACP) => acyl carrier protein + 1,2-didodecanoyl-sn-glycerol 3-phosphate | cytosol | 2.3.1.51 | INE72_RS13355 or HMPREF1061_RS16190 | -
2-methylbutanoyl-CoA[acyl-carrier-protein] transferase | 2-methylbutanoyl-CoA(4-) + acyl carrier protein <=> 2-methylbutanoyl-ACP,2-methylbutyryl-ACP + CoA | cytosol | 2.3.1.180 | fabD or HMPREF1061_RS12675 | -
14-methyl-hexa-decanoyl-ACP[acyl-carrier-protein] transferase | 14-methyl-hexa-decanoyl-ACP + CoA <=> acyl carrier protein + fa12coa,Anteiso-C17:0 CoA Anteisoheptadecanoyl-CoA | cytosol | 2.3.1.180 | fabD or HMPREF1061_RS12675 | -
12-methyl-tetra-decanoyl-ACP[acyl-carrier-protein] transferase | 12-methyl-tetra-decanoyl-ACP + CoA <=> acyl carrier protein + fa4coa,Anteiso-C15:0 CoA Anteisopentadecanoyl-CoA | cytosol | 2.3.1.180 | fabD or HMPREF1061_RS12675 | -
2-methylpropionyl-CoA[acyl-carrier-protein] transferase | acyl carrier protein + isobutyryl-CoA(4-) <=> 2-methylpropionyl-ACP,isobutyryl-ACP + CoA | cytosol | 2.3.1.180 | fabD or HMPREF1061_RS12675 | -
14-methyl-pentadecanoyl-ACP[acyl-carrier-protein] transferase | 14-methyl-pentadecanoyl-ACP + CoA <=> acyl carrier protein + fa6coa,Iso-C16:0 CoA Isohexadecanoyl-CoA | cytosol | 2.3.1.180 | fabD or HMPREF1061_RS12675 | -
15-methyl-hexa-decanoyl-ACP[acyl-carrier-protein] transferase | 15-methyl-hexa-decanoyl-ACP + CoA <=> acyl carrier protein + fa11coa, Iso-C17:0 CoA Isoheptadecanoyl-CoA | cytosol | 2.3.1.180 | HMPREF1061_RS12675 or fabD | -
13-methyl-tetra-decanoyl-ACP[acyl-carrier-protein] transferase | 13-methyl-tetra-decanoyl-ACP + CoA <=> acyl carrier protein + fa3coa,Iso-C15:0 CoA Isopentadecanoyl-CoA | cytosol | 2.3.1.180 | fabD or HMPREF1061_RS12675 | -
12-methyl-tridecanoyl-ACP[acyl-carrier-protein] transferase | 12-methyl-tridecanoyl-ACP + CoA <=> acyl carrier protein + fa1coa,Iso-C14:0 CoA Isotetradecanoyl-CoA | cytosol | 2.3.1.180 | HMPREF1061_RS12675 or fabD | -
3-methylbutanoyl-CoA[acyl-carrier-protein] transferase | acyl carrier protein + Isovaleryl-CoA <=> 3-methylbutanoyl-ACP,isovaleryl-ACP + CoA | cytosol | 2.3.1.180 | HMPREF1061_RS12675 or fabD | -
hexadecanoyl-ACP[acyl-carrier-protein] transferase | CoA + Palmitoyl-ACP (n-C16:0ACP) <=> acyl carrier protein + Palmitoyl-CoA (n-C16:0CoA) | cytosol | 2.3.1.180 | HMPREF1061_RS12675 or fabD | -
stearyl-ACP[acyl-carrier-protein] transferase | CoA + Octadecanoyl-ACP (n-C18:0ACP) <=> acyl carrier protein + Stearoyl-CoA (n-C18:0CoA) | cytosol | 2.3.1.180 | HMPREF1061_RS12675 or fabD | -
tetradecanoyl-ACP[acyl-carrier-protein] transferase | CoA + Myristoyl-ACP (n-C14:0ACP) <=> acyl carrier protein + Tetradecanoyl-CoA (n-C14:0CoA) | cytosol | 2.3.1.180 | fabD or HMPREF1061_RS12675 | -
myristoyl-1-acylglycerol-3-phosphate O-acyltransferase | 1-tetradecanoyl-sn-glycerol 3-phosphate + Tetradecanoyl-CoA (n-C14:0CoA) => CoA + 1,2-ditetradecanoyl-sn-glycerol 3-phosphate | cytosol | 2.3.1.51 | INE72_RS13355 or HMPREF1061_RS16190 | -
CDP-diacylglycerol synthetase (n-C14:0) | CTP + H+ + 1,2-ditetradecanoyl-sn-glycerol 3-phosphate => CDP-1,2-ditetradecanoylglycerol + Diphosphate | cytosol | 2.7.7.41 | INE72_RS08300 or HMPREF1061_RS20960 | -
Phosphatidylglycerol synthase (n-C14:0) | CDP-1,2-ditetradecanoylglycerol + Glycerol 3-phosphate => CMP + H+ + Phosphatidylglycerophosphate (ditetradecanoyl, n-C14:0) | cytosol | 2.7.8.5 | HMPREF1061_RS09550 | -
phosphatidylglycerol phosphate phosphatase (n-C14:0) | H2O + Phosphatidylglycerophosphate (ditetradecanoyl, n-C14:0) => Phosphatidylglycerol (ditetradecanoyl, n-C14:0) + phosphate | cytosol | 3.1.3.27 | INE72_RS20335 or HMPREF1061_RS09540 | -
myristoyl-cardiolipin synthase | 2 Phosphatidylglycerol (ditetradecanoyl, n-C14:0) <=> cardiolipin (tetratetradecanoyl, n-C14:0) + Glycerol | cytosol | 2.7.8.- | HMPREF1061_RS21080 or HMPREF1061_RS01740 | -
palmitoyl-cardiolipin synthase | 2 Phosphatidylglycerol (dihexadecanoyl, n-C16:0) <=> cardiolipin (tetrahexadecanoyl, n-C16:0) + Glycerol | cytosol | 2.7.8.- | HMPREF1061_RS01740 or HMPREF1061_RS21080 | -
stearoyl-cardiolipin synthase | 2 Phosphatidylglycerol (dioctadecanoyl, n-C18:0) <=> cardiolipin (tetraoctadecanoyl, n-C18:0) + Glycerol | cytosol | 2.7.8.- | HMPREF1061_RS21080 or HMPREF1061_RS01740 | -
anteisopentadecanoyl-cardiolipin synthase | 2 Phosphatidylglycerol (12-methyl-tetradecanoyl, anteiso-C15) <=> cardiolipin (12-methyl-tetradecanoyl, anteiso-C15) + Glycerol | cytosol | 2.7.8.- | HMPREF1061_RS21080 or HMPREF1061_RS01740 | -
anteisoheptadecanoyl-cardiolipin synthase | 2 Phosphatidylglycerol (14-methyl-hexadecanoyl, anteiso-C17) <=> cardiolipin (14-methyl-hexadecanoyl, anteiso-C17) + Glycerol | cytosol | 2.7.8.- | HMPREF1061_RS01740 or HMPREF1061_RS21080 | -
isotetradecanoyl-cardiolipin synthase | 2 Phosphatidylglycerol (12-methyltridecanoyl, iso-C14) <=> cardiolipin (12-methyl-tridecanoyl, iso-C14) + Glycerol | cytosol | 2.7.8.- | HMPREF1061_RS21080 or HMPREF1061_RS01740 | -
isopentadecanoyl-cardiolipin synthase | 2 Phosphatidylglycerol (13-methyltetradecanoyl, iso-C15) <=> cardiolipin (13-methyl-tetradecanoyl, iso-C15) + Glycerol | cytosol | 2.7.8.- | HMPREF1061_RS01740 or HMPREF1061_RS21080 | -
isohexadecanoyl-cardiolipin synthase | 2 Phosphatidylglycerol (14-methylpentadecanoyl, iso-C16) <=> cardiolipin (14-methyl-pentadecanoyl, iso-C16) + Glycerol | cytosol | 2.7.8.- | HMPREF1061_RS01740 or HMPREF1061_RS21080 | -
isoheptadecanoyl-cardiolipin synthase | 2 Phosphatidylglycerol (15-methyl-hexadecanoyl, iso-C17) <=> cardiolipin (15-methyl-hexadecanoyl, iso-C17) + Glycerol | cytosol | 2.7.8.- | HMPREF1061_RS01740 or HMPREF1061_RS21080 | -
Phosphatidylserine syntase (n-C14:0) | CDP-1,2-ditetradecanoylglycerol + L-serine => CMP + H+ + phosphatidylserine (ditetradecanoyl, n-C14:0) | cytosol | 2.7.8.8 | pssA or HMPREF1061_RS02575 | -
Phosphatidylserine decarboxylase (n-C14:0) | H+ + phosphatidylserine (ditetradecanoyl, n-C14:0) => CO2 + phosphatidylethanolamine (ditetradecanoyl, n-C14:0) | cytosol | 4.1.1.65 | INE72_RS00280 or HMPREF1061_RS02570 | -
stearoyl-1-acylglycerol-3-phosphate O-acyltransferase | 1-octadecanoyl-sn-glycerol 3-phosphate + Stearoyl-CoA (n-C18:0CoA) => CoA + 1,2-dioctadecanoyl-sn-glycerol 3-phosphate | cytosol | 2.3.1.51 | HMPREF1061_RS16190 or INE72_RS13355 | -
CDP-diacylglycerol synthetase (n-C18:0) | CTP + H+ + 1,2-dioctadecanoyl-sn-glycerol 3-phosphate => CDP-1,2-dioctadecanoylglycerol + Diphosphate | cytosol | 2.7.7.41 | HMPREF1061_RS20960 or INE72_RS08300 | -
Phosphatidylglycerol synthase (n-C18:0) | CDP-1,2-dioctadecanoylglycerol + Glycerol 3-phosphate => CMP + H+ + Phosphatidylglycerophosphate (dioctadecanoyl, n-C18:0) | cytosol | 2.7.8.5 | HMPREF1061_RS09550 | -
phosphatidylglycerol phosphate phosphatase (n-C18:0) | H2O + Phosphatidylglycerophosphate (dioctadecanoyl, n-C18:0) => Phosphatidylglycerol (dioctadecanoyl, n-C18:0) + phosphate | cytosol | 3.1.3.27 | HMPREF1061_RS09540 or INE72_RS20335 | -
Phosphatidylserine syntase (n-C18:0) | CDP-1,2-dioctadecanoylglycerol + L-serine => CMP + H+ + phosphatidylserine (dioctadecanoyl, n-C18:0) | cytosol | 2.7.8.8 | pssA or HMPREF1061_RS02575 | -
Phosphatidylserine decarboxylase (n-C18:0) | H+ + phosphatidylserine (dioctadecanoyl, n-C18:0) => CO2 + phosphatidylethanolamine (dioctadecanoyl, n-C18:0) | cytosol | 4.1.1.65 | HMPREF1061_RS02570 or INE72_RS00280 | -
palmitoyl-1-acylglycerol-3-phosphate O-acyltransferase | 1-hexadecanoyl-sn-glycerol 3-phosphate + Palmitoyl-CoA (n-C16:0CoA) => CoA + 1,2-dihexadecanoyl-sn-glycerol 3-phosphate | cytosol | 2.3.1.51 | INE72_RS13355 or HMPREF1061_RS16190 | -
CDP-diacylglycerol synthetase (n-C16:0) | CTP + H+ + 1,2-dihexadecanoyl-sn-glycerol 3-phosphate => CDP-1,2-dihexadecanoylglycerol + Diphosphate | cytosol | 2.7.7.41 | HMPREF1061_RS20960 or INE72_RS08300 | -
Phosphatidylglycerol synthase (n-C16:0) | CDP-1,2-dihexadecanoylglycerol + Glycerol 3-phosphate => CMP + H+ + Phosphatidylglycerophosphate (dihexadecanoyl, n-C16:0) | cytosol | 2.7.8.5 | HMPREF1061_RS09550 | -
phosphatidylglycerol phosphate phosphatase (n-C16:0) | H2O + Phosphatidylglycerophosphate (dihexadecanoyl, n-C16:0) => Phosphatidylglycerol (dihexadecanoyl, n-C16:0) + phosphate | cytosol | 3.1.3.27 | INE72_RS20335 or HMPREF1061_RS09540 | -
Phosphatidylserine syntase (n-C16:0) | CDP-1,2-dihexadecanoylglycerol + L-serine => CMP + H+ + phosphatidylserine (dihexadecanoyl, n-C16:0) | cytosol | 2.7.8.8 | HMPREF1061_RS02575 or pssA | -
Phosphatidylserine decarboxylase (n-C16:0) | H+ + phosphatidylserine (dihexadecanoyl, n-C16:0) => CO2 + phosphatidylethanolamine (dihexadecanoyl, n-C16:0) | cytosol | 4.1.1.65 | INE72_RS00280 or HMPREF1061_RS02570 | -
isotetradecanoyl-1-acylglycerol-3-phosphate O-acyltransferase | 1-isotetradecanoyl-sn-glycerol 3-phosphate (12-methyl-tridecanoyl, iso-C14) + fa1coa,Iso-C14:0 CoA Isotetradecanoyl-CoA => CoA + H+ + 1,2-diisotetradecanoyl-sn-glycerol 3-phosphate (12-methyl-tridecanoyl, iso-C14) | cytosol | 2.3.1.51 | INE72_RS13355 or HMPREF1061_RS16190 | -
isotetradecanoyl-phosphatidate cytidylyltransferase | CTP + H+ + 1,2-diisotetradecanoyl-sn-glycerol 3-phosphate (12-methyl-tridecanoyl, iso-C14) => CDP-1,2-diisotetradecanoylglycerol (12-methyl-tridecanoyl, iso-C14) + Diphosphate | cytosol | 2.7.7.41 | HMPREF1061_RS20960 or INE72_RS08300 | -
isotetradecanoyl-CDPdiacylglycerolsn-glycerol-3-phosphate 3-phosphatidyltransferase | CDP-1,2-diisotetradecanoylglycerol (12-methyl-tridecanoyl, iso-C14) + Glycerol 3-phosphate => CMP + H+ + Phosphatidylglycerophosphate (12-methyltridecanoyl, iso-C14) | cytosol | 2.7.8.5 | HMPREF1061_RS09550 | -
isotetradecanoyl-Phosphatidylglycerophosphate phosphohydrolase | H2O + Phosphatidylglycerophosphate (12-methyltridecanoyl, iso-C14) => Phosphatidylglycerol (12-methyltridecanoyl, iso-C14) + phosphate | cytosol | 3.1.3.27 | INE72_RS20335 or HMPREF1061_RS09540 | -
isotetradecanoyl-CDPdiacylglycerol-serine O-phosphatidyltransferase | CDP-1,2-diisotetradecanoylglycerol (12-methyl-tridecanoyl, iso-C14) + L-serine => CMP + H+ + Phosphatidylserine (12-methyl-tridecanoyl, iso-C14) | cytosol | 2.7.8.8 | pssA or HMPREF1061_RS02575 | -
isotetradecanoyl-phosphatidylserine decarboxylase | H+ + Phosphatidylserine (12-methyl-tridecanoyl, iso-C14) => CO2 + Phosphatidylethanolamine (12-methyl-tridecanoyl, iso-C14) | cytosol | 4.1.1.65 | INE72_RS00280 or HMPREF1061_RS02570 | -
isopentadecanoyl-1-acylglycerol-3-phosphate O-acyltransferase | 1-isopentadecanoyl-sn-glycerol 3-phosphate (13-methyl-tetradecanoyl, iso-C15) + fa3coa,Iso-C15:0 CoA Isopentadecanoyl-CoA => CoA + H+ + 1,2-diisopentadecanoyl-sn-glycerol 3-phosphate (13-methyl-tetradecanoyl, iso-C15) | cytosol | 2.3.1.51 | HMPREF1061_RS16190 or INE72_RS13355 | -
isopentadecanoyl-phosphatidate cytidylyltransferase | CTP + H+ + 1,2-diisopentadecanoyl-sn-glycerol 3-phosphate (13-methyl-tetradecanoyl, iso-C15) => CDP-1,2-diisopentadecanoylglycerol (13-methyl-tetradecanoyl, iso-C15) + Diphosphate | cytosol | 2.7.7.41 | INE72_RS08300 or HMPREF1061_RS20960 | -
isopentadecanoyl-CDPdiacylglycerolsn-glycerol-3-phosphate 3-phosphatidyltransferase | CDP-1,2-diisopentadecanoylglycerol (13-methyl-tetradecanoyl, iso-C15) + Glycerol 3-phosphate => CMP + H+ + Phosphatidylglycerophosphate (13-methyltetradecanoyl, iso-C15) | cytosol | 2.7.8.5 | HMPREF1061_RS09550 | -
isopentadecanoyl-Phosphatidylglycerophosphate phosphohydrolase | H2O + Phosphatidylglycerophosphate (13-methyltetradecanoyl, iso-C15) => Phosphatidylglycerol (13-methyltetradecanoyl, iso-C15) + phosphate | cytosol | 3.1.3.27 | HMPREF1061_RS09540 or INE72_RS20335 | -
isopentadecanoyl-CDPdiacylglycerol-serine O-phosphatidyltransferase | CDP-1,2-diisopentadecanoylglycerol (13-methyl-tetradecanoyl, iso-C15) + L-serine => CMP + H+ + Phosphatidylserine (13-methyl-tetradecanoyl, iso-C15) | cytosol | 2.7.8.8 | HMPREF1061_RS02575 or pssA | -
isopentadecanoyl-phosphatidylserine decarboxylase | H+ + Phosphatidylserine (13-methyl-tetradecanoyl, iso-C15) => CO2 + Phosphatidylethanolamine (13-methyl-tetradecanoyl, iso-C15) | cytosol | 4.1.1.65 | INE72_RS00280 or HMPREF1061_RS02570 | -
isoheptadecanoyl-1-acylglycerol-3-phosphate O-acyltransferase | 1-isoheptadecanoyl-sn-glycerol 3-phosphate (15-methyl-hexadecanoyl, iso-C17) + fa11coa, Iso-C17:0 CoA Isoheptadecanoyl-CoA => CoA + 1,2-diisoheptadecanoyl-sn-glycerol 3-phosphate (15-methyl-hexadecanoyl, iso-C17) | cytosol | 2.3.1.51 | INE72_RS13355 or HMPREF1061_RS16190 | -
isoheptadecanoyl-phosphatidate cytidylyltransferase | CTP + H+ + 1,2-diisoheptadecanoyl-sn-glycerol 3-phosphate (15-methyl-hexadecanoyl, iso-C17) => CDP-1,2-diisoheptadecanoylglycerol (15-methyl-hexadecanoyl, iso-C17) + Diphosphate | cytosol | 2.7.7.41 | INE72_RS08300 or HMPREF1061_RS20960 | -
isoheptadecanoyl-CDPdiacylglycerolsn-glycerol-3-phosphate 3-phosphatidyltransferase | CDP-1,2-diisoheptadecanoylglycerol (15-methyl-hexadecanoyl, iso-C17) + Glycerol 3-phosphate => CMP + H+ + Phosphatidylglycerophosphate (15-methyl-hexadecanoyl, iso-C17) | cytosol | 2.7.8.5 | HMPREF1061_RS09550 | -
isoheptadecanoyl-Phosphatidylglycerophosphate phosphohydrolase | H2O + Phosphatidylglycerophosphate (15-methyl-hexadecanoyl, iso-C17) => Phosphatidylglycerol (15-methyl-hexadecanoyl, iso-C17) + phosphate | cytosol | 3.1.3.27 | INE72_RS20335 or HMPREF1061_RS09540 | -
isoheptadecanoyl-CDPdiacylglycerol-serine O-phosphatidyltransferase | CDP-1,2-diisoheptadecanoylglycerol (15-methyl-hexadecanoyl, iso-C17) + L-serine => CMP + H+ + Phosphatidylserine (15-methyl-hexadecanoyl, iso-C17) | cytosol | 2.7.8.8 | HMPREF1061_RS02575 or pssA | -
isoheptadecanoyl-phosphatidylserine decarboxylase | H+ + Phosphatidylserine (15-methyl-hexadecanoyl, iso-C17) => CO2 + Phosphatidylethanolamine (15-methyl-hexadecanoyl, iso-C17) | cytosol | 4.1.1.65 | HMPREF1061_RS02570 or INE72_RS00280 | -
isoheptadecanoyl-glycerol-3-phosphate O-acyltransferase | Glycerol 3-phosphate + fa11coa, Iso-C17:0 CoA Isoheptadecanoyl-CoA => 1-isoheptadecanoyl-sn-glycerol 3-phosphate (15-methyl-hexadecanoyl, iso-C17) + CoA | cytosol | 2.3.1.15 | - | -
isohexadecanoyl-1-acylglycerol-3-phosphate O-acyltransferase | 1-isohexadecanoyl-sn-glycerol 3-phosphate (14-methyl-pentadecanoyl, iso-C16) + fa6coa,Iso-C16:0 CoA Isohexadecanoyl-CoA => CoA + H+ + 1,2-diisohexadecanoyl-sn-glycerol 3-phosphate (14-methyl-pentadecanoyl, iso-C16) | cytosol | 2.3.1.51 | INE72_RS13355 or HMPREF1061_RS16190 | -
isohexadecanoyl-phosphatidate cytidylyltransferase | CTP + H+ + 1,2-diisohexadecanoyl-sn-glycerol 3-phosphate (14-methyl-pentadecanoyl, iso-C16) => CDP-1,2-diisohexadecanoylglycerol (14-methyl-pentadecanoyl, iso-C16) + Diphosphate | cytosol | 2.7.7.41 | HMPREF1061_RS20960 or INE72_RS08300 | -
isohexadecanoyl-CDPdiacylglycerolsn-glycerol-3-phosphate 3-phosphatidyltransferase | CDP-1,2-diisohexadecanoylglycerol (14-methyl-pentadecanoyl, iso-C16) + Glycerol 3-phosphate => CMP + H+ + Phosphatidylglycerophosphate (14-methylpentadecanoyl, iso-C16) | cytosol | 2.7.8.5 | HMPREF1061_RS09550 | -
isohexadecanoyl-Phosphatidylglycerophosphate phosphohydrolase | H2O + Phosphatidylglycerophosphate (14-methylpentadecanoyl, iso-C16) => Phosphatidylglycerol (14-methylpentadecanoyl, iso-C16) + phosphate | cytosol | 3.1.3.27 | HMPREF1061_RS09540 or INE72_RS20335 | -
isohexadecanoyl-CDPdiacylglycerol-serine O-phosphatidyltransferase | CDP-1,2-diisohexadecanoylglycerol (14-methyl-pentadecanoyl, iso-C16) + L-serine => CMP + H+ + Phosphatidylserine (14-methyl-pentadecanoyl, iso-C16) | cytosol | 2.7.8.8 | HMPREF1061_RS02575 or pssA | -
isohexadecanoyl-phosphatidylserine decarboxylase | H+ + Phosphatidylserine (14-methyl-pentadecanoyl, iso-C16) => CO2 + Phosphatidylethanolamine (14-methyl-pentadecanoyl, iso-C16) | cytosol | 4.1.1.65 | INE72_RS00280 or HMPREF1061_RS02570 | -
anteisopentadecanoyl-1-acylglycerol-3-phosphate O-acyltransferase | 1-anteisopentadecanoyl-sn-glycerol 3-phosphate (12-methyl-tetradecanoyl, anteiso-C15) + fa4coa,Anteiso-C15:0 CoA Anteisopentadecanoyl-CoA => CoA + H+ + 1,2-dianteisopentadecanoyl-sn-glycerol 3-phosphate (12-methyl-tetradecanoyl, anteiso-C15) | cytosol | 2.3.1.51 | HMPREF1061_RS16190 or INE72_RS13355 | -
anteisopentadecanoyl-phosphatidate cytidylyltransferase | CTP + H+ + 1,2-dianteisopentadecanoyl-sn-glycerol 3-phosphate (12-methyl-tetradecanoyl, anteiso-C15) => CDP-1,2-dianteisopentadecanoylglycerol (12-methyl-tetradecanoyl, anteiso-C15) + Diphosphate | cytosol | 2.7.7.41 | HMPREF1061_RS20960 or INE72_RS08300 | -
anteisopentadecanoyl-CDPdiacylglycerolsn-glycerol-3-phosphate 3-phosphatidyltransferase | CDP-1,2-dianteisopentadecanoylglycerol (12-methyl-tetradecanoyl, anteiso-C15) + Glycerol 3-phosphate => CMP + H+ + Phosphatidylglycerophosphate (12-methyl-tetradecanoyl, anteiso-C15) | cytosol | 2.7.8.5 | HMPREF1061_RS09550 | -
anteisopentadecanoyl-Phosphatidylglycerophosphate phosphohydrolase | H2O + Phosphatidylglycerophosphate (12-methyl-tetradecanoyl, anteiso-C15) => Phosphatidylglycerol (12-methyl-tetradecanoyl, anteiso-C15) + phosphate | cytosol | 3.1.3.27 | HMPREF1061_RS09540 or INE72_RS20335 | -
anteisopentadecanoyl-CDPdiacylglycerol-serine O-phosphatidyltransferase | CDP-1,2-dianteisopentadecanoylglycerol (12-methyl-tetradecanoyl, anteiso-C15) + L-serine => CMP + H+ + Phosphatidylserine (12-methyl-tetradecanoyl, anteiso-C15) | cytosol | 2.7.8.8 | HMPREF1061_RS02575 or pssA | -
anteisopentadecanoyl-phosphatidylserine decarboxylase | H+ + Phosphatidylserine (12-methyl-tetradecanoyl, anteiso-C15) => CO2 + Phosphatidylethanolamine (12-methyl-tetradecanoyl, anteiso-C15) | cytosol | 4.1.1.65 | INE72_RS00280 or HMPREF1061_RS02570 | -
anteisoheptadecanoyl-1-acylglycerol-3-phosphate O-acyltransferase | 1-anteisoheptadecanoyl-sn-glycerol 3-phosphate (14-methyl-hexadecanoyl, anteiso-C17) + fa12coa,Anteiso-C17:0 CoA Anteisoheptadecanoyl-CoA => CoA + 1,2-dianteisoheptadecanoyl-sn-glycerol 3-phosphate (14-methyl-hexadecanoyl, anteiso-C17) | cytosol | 2.3.1.51 | INE72_RS13355 or HMPREF1061_RS16190 | -
anteisoheptadecanoyl-phosphatidate cytidylyltransferase | CTP + H+ + 1,2-dianteisoheptadecanoyl-sn-glycerol 3-phosphate (14-methyl-hexadecanoyl, anteiso-C17) => CDP-1,2-dianteisoheptadecanoylglycerol (14-methyl-hexadecanoyl, anteiso-C17) + Diphosphate | cytosol | 2.7.7.41 | INE72_RS08300 or HMPREF1061_RS20960 | -
anteisoheptadecanoyl-CDPdiacylglycerolsn-glycerol-3-phosphate 3-phosphatidyltransferase | CDP-1,2-dianteisoheptadecanoylglycerol (14-methyl-hexadecanoyl, anteiso-C17) + Glycerol 3-phosphate => CMP + H+ + Phosphatidylglycerophosphate (14-methyl-hexadecanoyl, anteiso-C17) | cytosol | 2.7.8.5 | HMPREF1061_RS09550 | -
anteisoheptadecanoyl-Phosphatidylglycerophosphate phosphohydrolase | H2O + Phosphatidylglycerophosphate (14-methyl-hexadecanoyl, anteiso-C17) => Phosphatidylglycerol (14-methyl-hexadecanoyl, anteiso-C17) + phosphate | cytosol | 3.1.3.27 | HMPREF1061_RS09540 or INE72_RS20335 | -
anteisoheptadecanoyl-CDPdiacylglycerol-serine O-phosphatidyltransferase | CDP-1,2-dianteisoheptadecanoylglycerol (14-methyl-hexadecanoyl, anteiso-C17) + L-serine => CMP + H+ + Phosphatidylserine (14-methyl-hexadecanoyl, anteiso-C17) | cytosol | 2.7.8.8 | pssA or HMPREF1061_RS02575 | -
anteisoheptadecanoyl-phosphatidylserine decarboxylase | H+ + Phosphatidylserine (14-methyl-hexadecanoyl, anteiso-C17) => CO2 + Phosphatidylethanolamine (14-methyl-hexadecanoyl, anteiso-C17) | cytosol | 4.1.1.65 | HMPREF1061_RS02570 or INE72_RS00280 | -
anteisoheptadecanoyl-glycerol-3-phosphate O-acyltransferase | fa12coa,Anteiso-C17:0 CoA Anteisoheptadecanoyl-CoA + Glycerol 3-phosphate => 1-anteisoheptadecanoyl-sn-glycerol 3-phosphate (14-methyl-hexadecanoyl, anteiso-C17) + CoA | cytosol | 2.3.1.15 | - | -
CDP-diacylglycerol synthetase (n-C12:0) | CTP + H+ + 1,2-didodecanoyl-sn-glycerol 3-phosphate => CDP-1,2-didodecanoylglycerol + Diphosphate | cytosol | 2.7.7.41 | HMPREF1061_RS20960 or INE72_RS08300 | -
Phosphatidylglycerol synthase (n-C12:0) | CDP-1,2-didodecanoylglycerol + Glycerol 3-phosphate => CMP + H+ + Phosphatidylglycerophosphate (didodecanoyl, n-C12:0) | cytosol | 2.7.8.5 | HMPREF1061_RS09550 | -
phosphatidylglycerol phosphate phosphatase (n-C14:0) | H2O + Phosphatidylglycerophosphate (didodecanoyl, n-C12:0) => Phosphatidylglycerol (didodecanoyl, n-C12:0) + phosphate | cytosol | 3.1.3.27 | HMPREF1061_RS09540 or INE72_RS20335 | -
Phosphatidylserine syntase (n-C12:0) | CDP-1,2-didodecanoylglycerol + L-serine => CMP + H+ + phosphatidylserine (didodecanoyl, n-C12:0) | cytosol | 2.7.8.8 | pssA or HMPREF1061_RS02575 | -
Phosphatidylserine decarboxylase (n-C12:0) | H+ + phosphatidylserine (didodecanoyl, n-C12:0) => CO2 + phosphatidylethanolamine (didodecanoyl, n-C12:0) | cytosol | 4.1.1.65 | HMPREF1061_RS02570 or INE72_RS00280 | -
1-tetradecanoyl-sn-glycerol 3-phosphate O-acyltransferase (n-C14:0) | 1-tetradecanoyl-sn-glycerol 3-phosphate + Myristoyl-ACP (n-C14:0ACP) => acyl carrier protein + 1,2-ditetradecanoyl-sn-glycerol 3-phosphate | cytosol | 2.3.1.51 | INE72_RS13355 or HMPREF1061_RS16190 | -
1-tetradec-7-enoyl-sn-glycerol 3-phosphate O-acyltransferase (n-C14:1) | 1-tetradec-7-enoyl-sn-glycerol 3-phosphate + cis-tetradec-7-enoyl-[acyl-carrier protein] (n-C14:1) => acyl carrier protein + 1,2-ditetradec-7-enoyl-sn-glycerol 3-phosphate | cytosol | 2.3.1.51 | INE72_RS13355 or HMPREF1061_RS16190 | -
CDP-diacylglycerol synthetase (n-C14:1) | CTP + H+ + 1,2-ditetradec-7-enoyl-sn-glycerol 3-phosphate => CDP-1,2-ditetradec-7-enoylglycerol + Diphosphate | cytosol | 2.7.7.41 | HMPREF1061_RS20960 or INE72_RS08300 | -
Phosphatidylglycerol synthase (n-C14:1) | CDP-1,2-ditetradec-7-enoylglycerol + Glycerol 3-phosphate => CMP + H+ + Phosphatidylglycerophosphate (ditetradec-7-enoyl, n-C14:1) | cytosol | 2.7.8.5 | HMPREF1061_RS09550 | -
phosphatidylglycerol phosphate phosphatase (n-C14:1) | H2O + Phosphatidylglycerophosphate (ditetradec-7-enoyl, n-C14:1) => Phosphatidylglycerol (ditetradec-7-enoyl, n-C14:1) + phosphate | cytosol | 3.1.3.27 | INE72_RS20335 or HMPREF1061_RS09540 | -
Phosphatidylserine syntase (n-C14:1) | CDP-1,2-ditetradec-7-enoylglycerol + L-serine => CMP + H+ + phosphatidylserine (ditetradec-7-enoyl, n-C14:1) | cytosol | 2.7.8.8 | pssA or HMPREF1061_RS02575 | -
Phosphatidylserine decarboxylase (n-C14:1) | H+ + phosphatidylserine (ditetradec-7-enoyl, n-C14:1) => CO2 + phosphatidylethanolamine (ditetradec-7-enoyl, n-C14:1) | cytosol | 4.1.1.65 | HMPREF1061_RS02570 or INE72_RS00280 | -
1-hexadecanoyl-sn-glycerol 3-phosphate O-acyltransferase (n-C16:0) | 1-hexadecanoyl-sn-glycerol 3-phosphate + Palmitoyl-ACP (n-C16:0ACP) => acyl carrier protein + 1,2-dihexadecanoyl-sn-glycerol 3-phosphate | cytosol | 2.3.1.51 | INE72_RS13355 or HMPREF1061_RS16190 | -
1-hexadec-7-enoyl-sn-glycerol 3-phosphate O-acyltransferase (n-C16:1) | 1-hexadec-9-enoyl-sn-glycerol 3-phosphate + cis-hexadec-9-enoyl-[acyl-carrier protein] (n-C16:1) => acyl carrier protein + 1,2-dihexadec-9-enoyl-sn-glycerol 3-phosphate | cytosol | 2.3.1.51 | INE72_RS13355 or HMPREF1061_RS16190 | -
CDP-diacylglycerol synthetase (n-C16:1) | CTP + H+ + 1,2-dihexadec-9-enoyl-sn-glycerol 3-phosphate => CDP-1,2-dihexadec-9-enoylglycerol + Diphosphate | cytosol | 2.7.7.41 | INE72_RS08300 or HMPREF1061_RS20960 | -
Phosphatidylglycerol synthase (n-C16:1) | CDP-1,2-dihexadec-9-enoylglycerol + Glycerol 3-phosphate => CMP + H+ + Phosphatidylglycerophosphate (dihexadec-9-enoyl, n-C16:1) | cytosol | 2.7.8.5 | HMPREF1061_RS09550 | -
phosphatidylglycerol phosphate phosphatase (n-C16:1) | H2O + Phosphatidylglycerophosphate (dihexadec-9-enoyl, n-C16:1) => Phosphatidylglycerol (dihexadec-9-enoyl, n-C16:1) + phosphate | cytosol | 3.1.3.27 | INE72_RS20335 or HMPREF1061_RS09540 | -
Phosphatidylserine syntase (n-C16:1) | CDP-1,2-dihexadec-9-enoylglycerol + L-serine => CMP + H+ + phosphatidylserine (dihexadec-9-enoyl, n-C16:1) | cytosol | 2.7.8.8 | pssA or HMPREF1061_RS02575 | -
Phosphatidylserine decarboxylase (n-C16:1) | H+ + phosphatidylserine (dihexadec-9-enoyl, n-C16:1) => CO2 + phosphatidylethanolamine (dihexadec-9enoyl, n-C16:1) | cytosol | 4.1.1.65 | INE72_RS00280 or HMPREF1061_RS02570 | -
1-octadecanoyl-sn-glycerol 3-phosphate O-acyltransferase (n-C18:0) | 1-octadecanoyl-sn-glycerol 3-phosphate + Octadecanoyl-ACP (n-C18:0ACP) => acyl carrier protein + 1,2-dioctadecanoyl-sn-glycerol 3-phosphate | cytosol | 2.3.1.51 | HMPREF1061_RS16190 or INE72_RS13355 | -
1-octadec-7-enoyl-sn-glycerol 3-phosphate O-acyltransferase (n-C18:1) | 1-octadec-11-enoyl-sn-glycerol 3-phosphate + cis-octadec-11-enoyl-[acyl-carrier protein] (n-C18:1) => acyl carrier protein + 1,2-dioctadec-11-enoyl-sn-glycerol 3-phosphate | cytosol | 2.3.1.51 | INE72_RS13355 or HMPREF1061_RS16190 | -
CDP-diacylglycerol synthetase (n-C18:1) | CTP + H+ + 1,2-dioctadec-11-enoyl-sn-glycerol 3-phosphate => CDP-1,2-dioctadec-11-enoylglycerol + Diphosphate | cytosol | 2.7.7.41 | HMPREF1061_RS20960 or INE72_RS08300 | -
Phosphatidylglycerol synthase (n-C18:1) | CDP-1,2-dioctadec-11-enoylglycerol + Glycerol 3-phosphate => CMP + H+ + Phosphatidylglycerophosphate (dioctadec-11-enoyl, n-C18:1) | cytosol | 2.7.8.5 | HMPREF1061_RS09550 | -
phosphatidylglycerol phosphate phosphatase (n-C18:1) | H2O + Phosphatidylglycerophosphate (dioctadec-11-enoyl, n-C18:1) => Phosphatidylglycerol (dioctadec-11-enoyl, n-C18:1) + phosphate | cytosol | 3.1.3.27 | HMPREF1061_RS09540 or INE72_RS20335 | -
Phosphatidylserine syntase (n-C18:1) | CDP-1,2-dioctadec-11-enoylglycerol + L-serine => CMP + H+ + phosphatidylserine (dioctadec-11-enoyl, n-C18:1) | cytosol | 2.7.8.8 | pssA or HMPREF1061_RS02575 | -
Phosphatidylserine decarboxylase (n-C18:1) | H+ + phosphatidylserine (dioctadec-11-enoyl, n-C18:1) => CO2 + phosphatidylethanolamine (dioctadec-11-enoyl, n-C18:1) | cytosol | 4.1.1.65 | INE72_RS00280 or HMPREF1061_RS02570 | -
6-carboxyhexanoate-CoA ligase | ATP + CoA + Pimelate => AMP + Pimeloyl-CoA + Diphosphate | cytosol | 6.2.1.14 | - | -
diacylglycerol kinase (n-C12:0) | 1,2-Diacyl-sn-glycerol (didodecanoyl, n-C12:0) + ATP => ADP + H+ + 1,2-didodecanoyl-sn-glycerol 3-phosphate | cytosol | 2.7.1.107 | INE72_RS22255 | -
diacylglycerol kinase (n-C14:0) | 1,2-Diacyl-sn-glycerol (ditetradecanoyl, n-C14:0) + ATP => ADP + H+ + 1,2-ditetradecanoyl-sn-glycerol 3-phosphate | cytosol | 2.7.1.107 | INE72_RS22255 | -
diacylglycerol kinase (n-C14:1) | 1,2-Diacyl-sn-glycerol (ditetradec-7-enoyl, n-C14:1) + ATP => ADP + H+ + 1,2-ditetradec-7-enoyl-sn-glycerol 3-phosphate | cytosol | 2.7.1.107 | INE72_RS22255 | -
diacylglycerol kinase (n-C16:0) | 1,2-Diacyl-sn-glycerol (dihexadecanoyl, n-C16:0) + ATP => ADP + H+ + 1,2-dihexadecanoyl-sn-glycerol 3-phosphate | cytosol | 2.7.1.107 | INE72_RS22255 | -
diacylglycerol kinase (n-C16:1) | 1,2-Diacyl-sn-glycerol (dihexadec-9-enoyl, n-C16:1) + ATP => ADP + H+ + 1,2-dihexadec-9-enoyl-sn-glycerol 3-phosphate | cytosol | 2.7.1.107 | INE72_RS22255 | -
diacylglycerol kinase (n-C18:0) | 1,2-Diacyl-sn-glycerol (dioctadecanoyl, n-C18:0) + ATP => ADP + H+ + 1,2-dioctadecanoyl-sn-glycerol 3-phosphate | cytosol | 2.7.1.107 | INE72_RS22255 | -
diacylglycerol kinase (n-C18:1) | 1,2-Diacyl-sn-glycerol (dioctadec-11-enoyl, n-C18:1) + ATP => ADP + H+ + 1,2-dioctadec-11-enoyl-sn-glycerol 3-phosphate | cytosol | 2.7.1.107 | INE72_RS22255 | -
Ethanolamine-Phosphate Cytidylyltransferase | (2-Aminoethyl)phosphonate + CTP + H+ => CMP-2-aminoethylphosphonate + Diphosphate | cytosol | 2.7.7.14 | HMPREF1061_RS01610 | -
2-Acyl-sn-glycero-3-phosphocholine acylhydrolase | 2-Acyl-Sn-Glycero-3-Phosphocholine + H2O => R total + sn-Glycero-3-phosphocholine + H+ | cytosol | - | INE72_RS14190 | -
2-Lysophosphatidylcholine acylhydrolase | 2 H2O + Phosphatidylcholine <=> R total 2 position + R total + sn-Glycero-3-phosphocholine + 2 H+ | cytosol | - | INE72_RS14190 | -
L-2-Lysophosphatidylethanolamine aldehydohydrolase | 2-Acyl-sn-glycero-3-phosphoethanolamine + H2O <=> R total + sn-Glycero-3-phosphoethanolamine | cytosol | - | INE72_RS14190 | -
Glycerophosphodiester phosphodiesterase (Glycerophosphoethanolamine) | sn-Glycero-3-phosphoethanolamine + H2O => Ethanolamine + Glycerol 3-phosphate + H+ | cytosol | 3.1.4.46 | WP_004318654.1 or INE72_RS18350 or HMPREF1061_RS19185 or HMPREF1061_RS11425 | -
glycerol-3-phosphate cytidylyltransferase | CTP + Glycerol 3-phosphate + H+ => CDPglycerol + Diphosphate | cytosol | 2.7.7.39 | HMPREF1061_RS02130 | -
Glycerol-3-Phosphate Dehydrogenase (NAD) | Glycerol 3-phosphate + NAD+ <=> Dihydroxyacetone phosphate + H+ + NADH | cytosol | 1.1.1.94 | HMPREF1061_RS02065 or HMPREF1061_RS02065 | -
Alkaline Phosphatase | Dihydroxyacetone phosphate + H2O => glycerone + phosphate | cytosol | 3.1.3.1 | INE72_RS00445 or INE72_RS07140 or HMPREF1061_RS18515 or HMPREF1061_RS05280 or HMPREF1061_RS02735 or INE72_RS10885 | -
Acyl-CoA:glycerone-phosphate O-acyltransferase | Acyl coenzyme A + Dihydroxyacetone phosphate <=> 1-acylglycerone 3-phosphate(2-) + CoA + H+ | cytosol | - | HMPREF1061_RS02935 or metA | -
glycerol-3-phosphate dehydrogenase (NADP) | Glycerol 3-phosphate + NADP+ => Dihydroxyacetone phosphate + H+ + NADPH | cytosol | 1.1.1.94 | HMPREF1061_RS02065 or HMPREF1061_RS02065 | -
glycerol-3-phosphate dehydrogenase (ubiquinone-8) | Glycerol 3-phosphate + Ubiquinone-8 => Dihydroxyacetone phosphate + Ubiquinol-8 | cytosol | 1.1.99.5 | INE72_RS22575 | -
glycerol 3 phosphate dehydrogenase FAD irreversible | FAD + Glycerol 3-phosphate => Dihydroxyacetone phosphate + FADH2 | cytosol | - | INE72_RS22575 | -
Glycerophosphodiester Phosphodiesterase (Glycerophosphocholine) | sn-Glycero-3-phosphocholine + H2O => Choline + Glycerol 3-phosphate + H+ | cytosol | 3.1.4.2, 3.1.4.46 | HMPREF1061_RS19185 or HMPREF1061_RS11425 or INE72_RS18350 or WP_004318654.1 | -
Choline dehydrogenase (NADP) | Choline + NADP+ <=> betaine aldehyde + H+ + NADPH | cytosol | - | INE72_RS18410 | -
Glycerophosphodiester phosphodiesterase (Glycerophosphoglycerol) | Glycerophosphoglycerol + H2O => Glycerol 3-phosphate + Glycerol + H+ | cytosol | 3.1.4.46 | HMPREF1061_RS19185 or HMPREF1061_RS11425 or WP_004318654.1 or INE72_RS18350 | -
Phosphatidylcholine:Sterol O-Acyltransferase | cholesterol + Phosphatidylcholine => lysophosphatidylcholine + cholesterol ester | cytosol | 2.3.1.43 | HMPREF1061_RS12110 or HMPREF1061_RS10020 or INE72_RS01355 or INE72_RS19825 | -
Lysophospholipase | H2O + lysophosphatidylcholine => R total + sn-Glycero-3-phosphocholine + H+ | cytosol | - | INE72_RS14190 | -
Lysolecithin 2,3-acylmutase | 2-Acyl-Sn-Glycero-3-Phosphocholine <=> lysophosphatidylcholine | cytosol | - | glmM or HMPREF1061_RS21245 | -
anteisoheptadecanoyl-Diacylglycerol kinase | 1,2-Dianteisoheptadecanoyl-sn-glycerol + ATP => ADP + H+ + 1,2-dianteisoheptadecanoyl-sn-glycerol 3-phosphate (14-methyl-hexadecanoyl, anteiso-C17) | cytosol | 2.7.1.107 | INE72_RS22255 | -
anteisopentadecanoyl-Diacylglycerol kinase | 1,2-Dianteisopentadecanoyl-sn-glycerol + ATP => ADP + H+ + 1,2-dianteisopentadecanoyl-sn-glycerol 3-phosphate (12-methyl-tetradecanoyl, anteiso-C15) | cytosol | 2.7.1.107 | INE72_RS22255 | -
isoheptadecanoyl-Diacylglycerol kinase | 1,2-Diisoheptadecanoyl-sn-glycerol + ATP => ADP + H+ + 1,2-diisoheptadecanoyl-sn-glycerol 3-phosphate (15-methyl-hexadecanoyl, iso-C17) | cytosol | 2.7.1.107 | INE72_RS22255 | -
isohexadecanoyl-Diacylglycerol kinase | 1,2-Diisohexadecanoyl-sn-glycerol + ATP => ADP + H+ + 1,2-diisohexadecanoyl-sn-glycerol 3-phosphate (14-methyl-pentadecanoyl, iso-C16) | cytosol | 2.7.1.107 | INE72_RS22255 | -
isopentadecanoyl-Diacylglycerol kinase | 1,2-Diisopentadecanoyl-sn-glycerol + ATP => ADP + H+ + 1,2-diisopentadecanoyl-sn-glycerol 3-phosphate (13-methyl-tetradecanoyl, iso-C15) | cytosol | 2.7.1.107 | INE72_RS22255 | -
isotetradecanoyl-Diacylglycerol kinase | 1,2-Diisotetradecanoyl-sn-glycerol + ATP => ADP + H+ + 1,2-diisotetradecanoyl-sn-glycerol 3-phosphate (12-methyl-tridecanoyl, iso-C14) | cytosol | 2.7.1.107 | INE72_RS22255 | -
CTP:N-methylethanolamine-phosphate cytidylyltransferase | N-methylethanolaminium phosphate(1-) + CTP + H+ <=> CDP-N-methylethanolamine + Diphosphate | cytosol | - | INE72_RS07890 or HMPREF1061_RS21370 | -
Phosphoethanolamine Cytidyltransferase | CTP + O-phosphonatoethanaminium(1-) + H+ => CDP-ethanolamine(1-) + Diphosphate | cytosol | 2.7.7.14 | HMPREF1061_RS01610 | -
Alkyl Acylglycerol Phosphoethanolamine Transferase | 1-alkyl 2-acylglycerol + CDP-ethanolamine(1-) + H+ => 1-alkyl 2-acylglycerol 3-phosphoethanolamine + CMP + H2O | cytosol | - | HMPREF1061_RS04720 or mraY | -

Genes: fabD, HMPREF1061_RS12675, INE72_RS13355, HMPREF1061_RS16190, HMPREF1061_RS04720, mraY, INE72_RS00445, INE72_RS07140, HMPREF1061_RS18515, HMPREF1061_RS05280, HMPREF1061_RS02735, INE72_RS10885, INE72_RS18410, HMPREF1061_RS21080, HMPREF1061_RS01740, INE72_RS22255, HMPREF1061_RS20960, INE72_RS08300, HMPREF1061_RS01610, HMPREF1061_RS02130, HMPREF1061_RS02065, INE72_RS22575, INE72_RS14190, HMPREF1061_RS19185, HMPREF1061_RS11425, INE72_RS18350, WP_004318654.1, HMPREF1061_RS02935, metA, HMPREF1061_RS12110, HMPREF1061_RS10020, INE72_RS01355, INE72_RS19825, glmM, HMPREF1061_RS21245, INE72_RS07890, HMPREF1061_RS21370, HMPREF1061_RS09540, INE72_RS20335, HMPREF1061_RS09550, HMPREF1061_RS02570, INE72_RS00280, pssA, HMPREF1061_RS02575